Pentose and glucuronate interconversions in Streptococcus agalactiae GB00082
Subsystem of AGORA2 Streptococcus agalactiae GB00082, a genome-scale metabolic model of Streptococcus agalactiae GB00082, version 2.01. It holds 19 reactions and 25 genes.

1. D-Arabinonate hydro-lyase
   D-Arabinonate ⇌ 2-Dehydro-3-deoxy-D-xylonate + Water  (cytosol)
   Genes: WP_001270881.1

2. L-arabinitol:NADP oxidoreductase, EC 1.1.1.21
   L-arabinitol + Nicotinamide adenine dinucleotide phosphate ⇌ L-arabinose + proton + Nicotinamide adenine dinucleotide phosphate - reduced  (cytosol)
   Genes: SAG0306_RS117630

3. L-arabinose isomerase, EC 5.3.1.4
   L-arabinose ⇌ L-Ribulose  (cytosol)
   Genes: SAG0306_RS115015 or WP_001294263.1 or SAG0306_RS115185

4. 2-deoxy-D-gluconate 3-dehydrogenase
   2-Deoxy-D-gluconate + Nicotinamide adenine dinucleotide ⇌ 3-Dehydro-2-deoxy-D-gluconate + proton + Nicotinamide adenine dinucleotide - reduced  (cytosol)
   Genes: SAG0306_RS115635

5. D-Gluconate:NAD+ 5-oxidoreductase
   D-gluconate + Nicotinamide adenine dinucleotide ⇌ 5-Dehydro-D-gluconate + proton + Nicotinamide adenine dinucleotide - reduced  (cytosol)
   Genes: dhuD [WP_000139173.1]

6. D-Galactono-1,4-lactone hydroxyacylhydrolase
   gamma-D-Galactonolactone + Water ⇌ D-Galactonate + proton  (cytosol)
   Genes: WP_000240202.1 or WP_000332792.1

7. ATP:D-galacturonate 1-phosphotransferase
   ATP + D-Galacturonate ⇌ ADP + D-Galacturonate 1-phosphate  (cytosol)
   Genes: udk [WP_001227823.1]

8. glucuronate isomerase (D-glucuronate), EC 5.3.1.12
   D-glucuronate ⇌ D-Fructuronate  (cytosol)
   Genes: SAG0306_RS120135 or WP_000143790.1

9. Mannonate oxidoreductase, EC 1.1.1.57
   D-Mannonate + Nicotinamide adenine dinucleotide ⇌ D-Fructuronate + proton + Nicotinamide adenine dinucleotide - reduced  (cytosol)
   Genes: SAG0306_RS120125

10. glucuronate isomerase (D-galacturonate), EC 5.3.1.12
   D-Galacturonate ⇌ D-Tagaturonate  (cytosol)
   Genes: SAG0306_RS120135 or WP_000143790.1

11. D-mannonate hydrolyase, EC 4.2.1.8
   D-Mannonate → 2-Dehydro-3-deoxy-D-gluconate + Water  (cytosol)
   Genes: SAG0306_RS120130 or WP_000426044.1

12. 2-dehydro-3-deoxygluconokinase, EC 2.7.1.178, 2.7.1.45
   2-Dehydro-3-deoxy-D-gluconate + ATP → 2-Dehydro-3-deoxy-D-gluconate 6-phosphate + ADP + proton  (cytosol)
   Genes: (SAG0306_RS120155 or SAG0306_RS115645) or SAG0306_RS119470

13. 2-deoxy-D-gluconate 3-dehydrogenase
   2-Dehydro-3-deoxy-D-gluconate + Nicotinamide adenine dinucleotide ⇌ 2,5-Diketo-3-deoxy-D-gluconate + proton + Nicotinamide adenine dinucleotide - reduced  (cytosol)
   Genes: SAG0306_RS115635

14. L-ribulose-5-phosphate 3-epimerase, EC 5.1.3.22, 5.-.-.-
   L-Ribulose 5-phosphate ⇌ L-Xylulose 5-phosphate  (cytosol)
   Genes: 1154897.3.1273_38.peg

15. L-ribulose-phosphate 4-epimerase, EC 5.1.3.4
   L-Ribulose 5-phosphate ⇌ D-xylulose 5-phosphate(2-)  (cytosol)
   Genes: SAG0306_RS114375 or WP_001129979.1

16. Rhamnulose-1-phosphate aldolase (xylulose-1-phosphate), EC 4.1.2.19
   L-Xylulose 1-phosphate → Dihydroxyacetone phosphate + glycolaldehyde  (cytosol)
   Genes: SAG0306_RS114430

17. UDP galactose:undecaprenyl-phosphate galactose phosphotransferase
   Undecaprenyl phosphate + UDP-D-galactose(2-) ⇌ alpha-D-Galactosyl-diphosphoundecaprenol + UMP  (cytosol)
   Genes: SAG0306_RS112465

18. UDP-glucose 4,6-hydro-lyase (UDP-4-dehydro-6-deoxy-D-glucose-forming)
   UDPglucose ⇌ Water + UDP-4-dehydro-6-deoxy-D-glucose  (cytosol)
   Genes: WP_000426044.1 or SAG0306_RS120130

19. xylose isomerase, EC 5.3.1.5
   aldehydo-D-xylose ⇌ D-xylulose  (cytosol)
   Genes: SAG0306_RS120560 or QOR44_RS02235 [WP_000148892.1]